Nucleotides in Homo sapiens
Subsystem of MODELID_2795088 (MelanieFerreira/projeto), a genome-scale metabolic model of Homo sapiens. It holds 88 reactions and 41 genes.

1. IMP dehydrogenase, EC 1.1.1.205
   NAD+ + IMP + H2O => H+ + NADH + Xanthosine 5'-phosphate  (cytosol)
   Genes: (IMPDH1 or IMPDH2) or IMPDH1

2. GMP synthase, EC 6.3.5.2
   ATP + Xanthosine 5'-phosphate + L-Glutamine + H2O => 2 H+ + GMP + AMP + Diphosphate + L-Glutamate  (cytosol)
   Genes: GMPS

3. _5'-nucleotidase (GMP), EC 3.1.3.5
   GMP + H2O => Phosphate + Guanosine  (cytosol)
   Genes: NT5C2

4. guanylate kinase (GMP:ATP), EC 2.7.4.8
   GMP + ATP <=> ADP + GDP  (cytosol)
   Genes: GUK1

5. thioredoxin reductase (NADPH), EC 1.8.1.9
   Oxidized thioredoxin + NADPH + H+ => Reduced thioredoxin + NADP+  (mitochondria)
   Genes: ((TXNRD3 or TXNRD2) or TXNRD2) or TXNRD2

6. adenylate kinase, EC 2.7.4.3
   ATP + AMP <=> 2 ADP  (cytosol)
   Genes: ((AK7 or AK1) or AK5) or AK5

7. adenosine kinase, EC 2.7.1.20
   ATP + Adenosine => ADP + H+ + AMP  (cytosol)
   Genes: ADK or ADK

8. adentylate kinase (GTP), EC 2.7.4.10, 2.7.4.4
   AMP + GTP <=> ADP + GDP  (cytosol)
   Genes: AK5 or AK5

9. purine-nucleoside phosphorylase (Adenosine), EC 2.4.2.1
   Phosphate + Adenosine <=> alpha-D-Ribose 1-phosphate + Adenine  (cytosol)
   Genes: PNP

10. dUTP diphosphatase, EC 3.6.1.23
   dUTP + H2O => dUMP + Diphosphate + H+  (mitochondria)
   Genes: DUT

11. uridylate kinase (dUMP), mitochondrial, EC 2.7.4.13, 2.7.4.4, 2.7.4.9
   ATP + dUMP <=> dUDP + ADP  (mitochondria)

12. adenylosuccinate synthase, EC 6.3.4.4
   L-Aspartate + IMP + GTP => 2 H+ + Phosphate + GDP + N6-(1,2-Dicarboxyethyl)-AMP  (cytosol)
   Genes: (ADSS2 or ADSS1) or ADSS1

13. adenylosuccinate lyase, EC 4.3.2.2
   N6-(1,2-Dicarboxyethyl)-AMP => AMP + Fumarate  (cytosol)
   Genes: ADSL or ADSL

14. adenylate kinase, mitochondrial, EC 2.7.4.3
   AMP + ATP <=> 2 ADP  (mitochondria)
   Genes: ((((AK2 or AK2) or AK4) or AK4) or AK4) or AK2

15. nucleoside-diphosphate kinase (ATP:dIDP), nuclear, EC 2.7.4.6
   dIDP + ATP <=> dITP + ADP  (nucleus)
   Genes: (NME2 and NME1) or (NME1 and NME2)

16. adentylate kinase (GTP), EC 2.7.4.10, 2.7.4.4
   GTP + AMP <=> GDP + ADP  (mitochondria)
   Genes: AK3

17. UMP kinase (GTP),nuclear, EC 2.7.4.14
   UMP + GTP <=> GDP + UDP  (nucleus)
   Genes: CMPK1

18. cytidylate kinase (CMP),nuclear, EC 2.7.4.14
   ATP + CMP <=> ADP + CDP  (nucleus)
   Genes: CMPK1

19. cytidylate kinase (CMP,dCTP),nuclear, EC 2.7.4.14
   dCTP + CMP <=> dCDP + CDP  (nucleus)
   Genes: CMPK1

20. cytidylate kinase (dCMP,CTP),nuclear, EC 2.7.4.14
   CTP + dCMP <=> dCDP + CDP  (nucleus)
   Genes: CMPK1

21. cytidylate kinase (CMP,CTP),nuclear, EC 2.7.4.14
   CTP + CMP <=> 2 CDP  (nucleus)
   Genes: CMPK1

22. cytidylate kinase (CMP),nuclear, EC 2.7.4.14
   CMP + GTP <=> CDP + GDP  (nucleus)
   Genes: CMPK1

23. cytidylate kinase (CMP,dATP),nuclear, EC 2.7.4.14
   CMP + dATP <=> dADP + CDP  (nucleus)
   Genes: CMPK1

24. UMP kinase (CTP),nuclear, EC 2.7.4.14
   UMP + CTP <=> CDP + UDP  (nucleus)
   Genes: CMPK1

25. cytidylate kinase (CMP,UTP),nuclear, EC 2.7.4.14
   UTP + CMP <=> CDP + UDP  (nucleus)
   Genes: CMPK1

26. cytidylate kinase (CMP,dGTP),nuclear, EC 2.7.4.14
   CMP + dGTP <=> CDP + dGDP  (nucleus)
   Genes: CMPK1

27. nucleoside-diphosphate kinase (ATP:CDP),nuclear, EC 2.7.4.6
   ATP + CDP <=> CTP + ADP  (nucleus)
   Genes: (NME2 and NME1) or (NME1 and NME2)

28. UMP kinase (dGTP),nuclear, EC 2.7.4.14
   UMP + dGTP <=> dGDP + UDP  (nucleus)
   Genes: CMPK1

29. cytidylate kinase (dCMP,dGTP),nuclear, EC 2.7.4.14
   dCMP + dGTP <=> dCDP + dGDP  (nucleus)
   Genes: CMPK1

30. UMP kinase (dCTP),nuclear, EC 2.7.4.14
   UMP + dCTP <=> dCDP + UDP  (nucleus)
   Genes: CMPK1

31. cytidylate kinase (dCMP,GTP),nuclear, EC 2.7.4.14
   dCMP + GTP <=> dCDP + GDP  (nucleus)
   Genes: CMPK1

32. cytidylate kinase (dCMP,dCTP),nuclear, EC 2.7.4.14
   dCTP + dCMP <=> 2 dCDP  (nucleus)
   Genes: CMPK1

33. nucleoside-diphosphate kinase (ATP:dCDP), nuclear, EC 2.7.4.6
   dCDP + ATP <=> dCTP + ADP  (nucleus)
   Genes: (NME2 and NME1) or (NME1 and NME2)

34. cytidylate kinase (dCMP,dATP),nuclear, EC 2.7.4.14
   dCMP + dATP <=> dCDP + dADP  (nucleus)
   Genes: CMPK1

35. UMP kinase (dATP),nuclear, EC 2.7.4.14
   UMP + dATP <=> dADP + UDP  (nucleus)
   Genes: CMPK1

36. nucleoside-diphosphate kinase (ATP:dADP), nuclear, EC 2.7.4.6
   dADP + ATP <=> ADP + dATP  (nucleus)
   Genes: (NME2 and NME1) or (NME1 and NME2)

37. cytidylate kinase (dCMP,CTP),nuclear, EC 2.7.4.14
   dCMP + UTP <=> dCDP + UDP  (nucleus)
   Genes: CMPK1

38. nucleoside-diphosphate kinase (ATP:dGDP), nuclear, EC 2.7.4.6
   ATP + dGDP <=> ADP + dGTP  (nucleus)
   Genes: (NME2 and NME1) or (NME1 and NME2)

39. thymidylate synthase, EC 2.1.1.45
   dUMP + 5,10-Methylenetetrahydrofolate => 7,8-Dihydrofolate + dTMP  (cytosol)
   Genes: TYMS

40. dTMP kinase, EC 2.7.4.9
   ATP + dTMP <=> ADP + dTDP  (cytosol)
   Genes: DTYMK

41. nucleoside-diphosphate kinase (ATP:dTDP), EC 2.7.4.6
   ATP + dTDP <=> ADP + dTTP  (cytosol)
   Genes: (((((NME1 and NME2) or NME3) or NME6) or NME7) or NME7) or (NME2 and NME1)

42. nucleoside-diphosphatase (UDP), endoplasmic reticulum, EC 3.6.1.6
   UDP + H2O => H+ + Phosphate + UMP  (endoplasmicReticulum)

43. nucleoside-diphosphate kinase (ATP:dIDP), EC 2.7.4.6
   ATP + dIDP <=> ADP + dITP  (cytosol)
   Genes: (((((NME1 and NME2) or NME3) or NME6) or NME7) or NME7) or (NME2 and NME1)

44. nucleoside-diphosphate kinase (ATP:UDP), nuclear, EC 2.7.4.6
   ATP + UDP <=> ADP + UTP  (nucleus)
   Genes: (NME2 and NME1) or (NME1 and NME2)

45. UMP kinase (UTP),nuclear, EC 2.7.4.14
   UMP + UTP <=> 2 UDP  (nucleus)
   Genes: CMPK1

46. nucleoside-diphosphate kinase (ATP:GDP), mitochondrial, EC 2.7.4.6
   GDP + ATP <=> GTP + ADP  (mitochondria)
   Genes: NME4

47. nucleoside-diphosphate kinase (ATP:GDP), nuclear, EC 2.7.4.6
   ATP + GDP <=> ADP + GTP  (nucleus)
   Genes: (NME2 and NME1) or (NME1 and NME2)

48. nucleoside-diphosphate kinase (ATP:IDP), EC 2.7.4.6
   ATP + IDP <=> ITP + ADP  (cytosol)
   Genes: (((((NME1 and NME2) or NME3) or NME6) or NME7) or NME7) or (NME2 and NME1)

49. nucleoside-diphosphate kinase (ATP:UDP), EC 2.7.4.6
   ATP + UDP <=> ADP + UTP  (cytosol)
   Genes: ((((NME3 or NME7) or (NME2 and NME1)) or NME6) or (NME1 and NME2)) or NME7

50. CTP synthase (NH3), EC 6.3.4.2
   ATP + UTP + Ammonium => ADP + 2 H+ + Phosphate + CTP  (cytosol)
   Genes: CTPS1

51. nucleoside-diphosphate kinase (ATP:CDP), EC 2.7.4.6
   ATP + CDP <=> ADP + CTP  (cytosol)
   Genes: (((((NME1 and NME2) or NME7) or (NME2 and NME1)) or NME7) or NME6) or NME3

52. nucleoside-diphosphate kinase (ATP:GDP), EC 2.7.4.6
   ATP + GDP <=> ADP + GTP  (cytosol)
   Genes: ((((NME3 or NME6) or (NME2 and NME1)) or NME7) or (NME1 and NME2)) or NME7

53. nucleoside-diphosphate kinase (ATP:dCDP), mitochondrial, EC 2.7.4.6
   dCDP + ATP <=> dCTP + ADP  (mitochondria)
   Genes: NME4

54. nucleoside-diphosphate kinase (ATP:IDP), nuclear, EC 2.7.4.6
   IDP + ATP <=> ITP + ADP  (nucleus)
   Genes: (NME2 and NME1) or (NME1 and NME2)

55. nucleoside-diphosphate kinase (ATP:dTDP), nuclear, EC 2.7.4.6
   dTDP + ATP <=> dTTP + ADP  (nucleus)
   Genes: (NME2 and NME1) or (NME1 and NME2)

56. nucleoside-diphosphate kinase (ATP:dTDP), mitochondrial, EC 2.7.4.6
   dTDP + ATP <=> dTTP + ADP  (mitochondria)
   Genes: NME4

57. sulfate adenylyltransferase, EC 2.7.7.4
   Sulfate + H+ + ATP => Adenosine 5'-phosphosulfate + Diphosphate  (cytosol)
   Genes: PAPSS2 or PAPSS1

58. adenylyl-sulfate kinase, EC 2.7.1.25
   Adenosine 5'-phosphosulfate + ATP => ADP + H+ + 3'-Phosphoadenylyl sulfate  (cytosol)
   Genes: PAPSS2 or PAPSS1

59. nucleoside-diphosphate kinase (ATP:dUDP), nuclear, EC 2.7.4.6
   ATP + dUDP <=> ADP + dUTP  (nucleus)
   Genes: (NME2 and NME1) or (NME1 and NME2)

60. dUTP diphosphatase, nuclear, EC 3.6.1.23
   H2O + dUTP => dUMP + Diphosphate + H+  (nucleus)
   Genes: DUT

61. cytidine kinase (ATP), EC 2.7.1.213, 2.7.1.48
   ATP + Cytidine => CMP + ADP + H+  (cytosol)
   Genes: UCK2 or UCK1

62. deoxyguanosine kinase, EC 2.7.1.113
   Deoxyguanosine + ATP => dGMP + ADP + H+  (mitochondria)
   Genes: (((DGUOK or DGUOK) or DGUOK) or DGUOK) or DGUOK

63. deoxyguanylate kinase (dGMP:dATP) (mitochondrial), EC 2.7.4.8
   dGMP + dATP <=> dGDP + dADP  (mitochondria)

64. nucleoside-diphosphate kinase (ATP:dADP), mitochondrial, EC 2.7.4.6
   ATP + dADP <=> ADP + dATP  (mitochondria)
   Genes: NME4

65. nucleoside-diphosphate kinase (ATP:dGDP), mitochondrial, EC 2.7.4.6
   dGDP + ATP <=> dGTP + ADP  (mitochondria)
   Genes: NME4

66. _5'-nucleotidase (dGMP), EC 3.1.3.5
   dGMP + H2O => Phosphate + Deoxyguanosine  (cytosol)
   Genes: NT5C2 or NT5C

67. deoxyuridine phosphorylase, EC 2.4.2.1, 2.4.2.2, 2.4.2.3
   Phosphate + Deoxyuridine <=> Uracil + 2-Deoxy-D-ribose 1-phosphate  (cytosol)
   Genes: PNP or UPP2

68. deoxyguanylate kinase (dGMP:ATP), EC 2.7.4.8
   ATP + dGMP <=> ADP + dGDP  (cytosol)
   Genes: GUK1

69. cytidylate kinase (dCMP,dGTP), EC 2.7.4.14
   dCMP + dGTP <=> dGDP + dCDP  (cytosol)
   Genes: CMPK1

70. cytidylate kinase (CMP,dCTP), EC 2.7.4.14
   CMP + dCTP <=> CDP + dCDP  (cytosol)
   Genes: CMPK1

71. ribonucleoside-diphosphate reductase (CDP), EC 1.17.4.1
   CDP + Reduced thioredoxin => Oxidized thioredoxin + dCDP + H2O  (cytosol)
   Genes: RRM1 and RRM2

72. cytidylate kinase (dCMP,dCTP), EC 2.7.4.14
   dCMP + dCTP <=> 2 dCDP  (cytosol)
   Genes: CMPK1

73. nucleoside-diphosphate kinase (ATP:dCDP), EC 2.7.4.6
   ATP + dCDP <=> ADP + dCTP  (cytosol)
   Genes: (((((NME1 and NME2) or NME3) or NME6) or NME7) or NME7) or (NME2 and NME1)

74. UMP kinase (dCTP), EC 2.7.4.14
   dCTP + UMP <=> UDP + dCDP  (cytosol)
   Genes: CMPK1

75. thioredoxin reductase (NADPH), EC 1.8.1.9
   Oxidized thioredoxin + H+ + NADPH => NADP+ + Reduced thioredoxin  (cytosol)
   Genes: ((TXNRD1 or TXNRD1) or TXNRD1) or TXNRD1

76. ribonucleoside-diphosphate reductase (UDP), EC 1.17.4.1
   UDP + Reduced thioredoxin => Oxidized thioredoxin + dUDP + H2O  (cytosol)
   Genes: RRM1 and RRM2

77. nucleoside-diphosphate kinase (ATP:dUDP), EC 2.7.4.6
   ATP + dUDP <=> ADP + dUTP  (cytosol)
   Genes: (((((NME1 and NME2) or NME3) or NME6) or NME7) or NME7) or (NME2 and NME1)

78. ribonucleoside-diphosphate reductase (GDP), EC 1.17.4.1
   GDP + Reduced thioredoxin => Oxidized thioredoxin + dGDP + H2O  (cytosol)
   Genes: RRM1 and RRM2

79. cytidylate kinase (CMP,dGTP), EC 2.7.4.14
   CMP + dGTP <=> CDP + dGDP  (cytosol)
   Genes: CMPK1

80. nucleoside-diphosphate kinase (ATP:dGDP), EC 2.7.4.6
   ATP + dGDP <=> ADP + dGTP  (cytosol)
   Genes: (((((NME2 and NME1) or NME3) or NME6) or NME7) or NME7) or (NME1 and NME2)

81. UMP kinase (dGTP), EC 2.7.4.14
   dGTP + UMP <=> UDP + dGDP  (cytosol)
   Genes: CMPK1

82. ribonucleoside-diphosphate reductase (ADP), EC 1.17.4.1
   ADP + Reduced thioredoxin => Oxidized thioredoxin + dADP + H2O  (cytosol)
   Genes: RRM1 and RRM2

83. adenylate kinase (d form), EC 2.7.4.3
   dAMP + dATP <=> 2 dADP  (cytosol)
   Genes: AK5 or AK5

84. nucleoside-diphosphate kinase (ATP:dADP), EC 2.7.4.6
   ATP + dADP <=> ADP + dATP  (cytosol)
   Genes: (((((NME1 and NME2) or NME3) or NME6) or NME7) or NME7) or (NME2 and NME1)

85. _3',5'-bisphosphate nucleotidase, EC 3.1.3.7
   Adenosine 3',5'-bisphosphate + H2O => AMP + Phosphate  (cytosol)
   Genes: BPNT1

86. deoxyadenosine kinase, EC 2.7.1.76
   ATP + Deoxyadenosine => ADP + H+ + dAMP  (cytosol)

87. _5'-nucleotidase (dAMP), EC 3.1.3.5
   dAMP + H2O => Phosphate + Deoxyadenosine  (cytosol)
   Genes: NT5C2

88. Deoxyadenosine deaminase, EC 3.5.4.4
   H+ + Deoxyadenosine + H2O => Ammonium + Deoxyinosine  (cytosol)
   Genes: ADA